Carotenoid biosynthesis in Bartonella henselae str. Houston-1
Subsystem of KBase model GCF_000046705.1, a genome-scale metabolic model of Bartonella henselae str. Houston-1. It holds 3 reactions and 1 gene.
The model file names no subsystems; reactions are grouped by the subsystem or pathway that their identifiers have in BiGG, VMH, KEGG or MetaCyc, so a group may be only a fragment of its pathway.

- 2 Geranylgeranyl diphosphate → PPi + H+ + Prephytoene diphosphate in the cytosol. Geranylgeranyl-diphosphate:geranylgeranyl-diphosphate geranylgeranyltransferase (EC 2.5.1.32, 2.5.1.99), encoded by BH_RS02795. KEGG R02065.
- Prephytoene diphosphate → PPi + H+ + 15-cis-Phytoene in the cytosol. prephytoene diphosphate:geranylgeranyl-diphosphate geranylgeranyltransferase (EC 2.5.1.32), encoded by BH_RS02795. KEGG R04218.
- Prephytoene diphosphate → PPi + H+ + Phytoene in the cytosol. prephytoene diphosphate:geranylgeranyl-diphosphate geranylgeranyltransferase (EC 2.5.1.32), encoded by BH_RS02795. KEGG R07270.